filtered-Reactions.tbl (DriesClose/Validation-PaRMMoSaHN): docosahexaenoate biosynthesis III (6-desaturase, mammals)
Organism: an organism or community that the file does not name
24 reactions and 3 genes.

1. Succinyl-CoA:acetyl-CoA C-acyltransferase (rxn00598_c0), EC 2.3.1.9, 2.3.1.16
   CoA + 3-Oxoadipyl-CoA → Acetyl-CoA + Succinyl-CoA  (cytosol)
   Genes: HFBJIN_02335 or HFBJIN_18645

2. acetyl-CoA:propanoyl-CoA 2-C-acetyltransferase (rxn00676_c0), EC 2.3.1.9, 2.3.1.16
   Acetyl-CoA + Propionyl-CoA ⇌ CoA + 2-Methylacetoacetyl-CoA  (cytosol)
   Genes: HFBJIN_02335 or HFBJIN_18645

3. butanoyl-CoA:acetyl-CoA C-butanoyltransferase (rxn00874_c0), EC 2.3.1.9, 2.3.1.16
   Acetyl-CoA + Butyryl-CoA ⇌ CoA + 3-Oxohexanoyl-CoA  (cytosol)
   Genes: HFBJIN_02335 or HFBJIN_18645

4. Octanoyl-CoA:acetyl-CoA C-acyltransferase (rxn02680_c0), EC 2.3.1.9, 2.3.1.16
   Acetyl-CoA + Octanoyl-CoA ⇌ CoA + 3-Oxodecanoyl-CoA  (cytosol)
   Genes: HFBJIN_02335 or HFBJIN_18645

5. myristoyl-CoA:acetylCoA C-myristoyltransferase (rxn02804_c0), EC 2.3.1.9, 2.3.1.16
   Acetyl-CoA + Myristoyl-CoA ⇌ CoA + 3-Oxopalmitoyl-CoA  (cytosol)
   Genes: HFBJIN_02335 or HFBJIN_18645

6. Decanoyl-CoA:acetyl-CoA C-acyltransferase (rxn03243_c0), EC 2.3.1.9, 2.3.1.16
   Acetyl-CoA + Decanoyl-CoA ⇌ CoA + 3-Oxododecanoyl-CoA  (cytosol)
   Genes: HFBJIN_02335 or HFBJIN_18645

7. Hexanoyl-CoA:acetyl-CoA C-acyltransferase (rxn03248_c0), EC 2.3.1.9, 2.3.1.16
   Acetyl-CoA + Hexanoyl-CoA ⇌ CoA + 3-Oxooctanoyl-CoA  (cytosol)
   Genes: HFBJIN_02335 or HFBJIN_18645

8. rxn03796 (rxn03796_c0), EC 2.3.1.9, 2.3.1.16
   CoA + Benzoyl acetyl-CoA ⇌ H+ + Acetyl-CoA + Benzoyl-CoA  (cytosol)
   Genes: HFBJIN_02335 or HFBJIN_18645

9. Acyl-CoA:acetyl-CoA C-acyltransferase (rxn05831_c0), EC 2.3.1.9, 2.3.1.16
   Acetyl-CoA + Acyl-CoA ⇌ CoA + 3-Oxoacyl-CoA  (cytosol)
   Genes: HFBJIN_02335 or HFBJIN_18645

10. Lauroyl-CoA:acetyl-CoA C-acyltransferase (rxn06510_c0), EC 2.3.1.9, 2.3.1.16
   Acetyl-CoA + Lauroyl-CoA ⇌ CoA + 3-Oxotetradecanoyl-CoA  (cytosol)
   Genes: HFBJIN_02335 or HFBJIN_18645

11. rxn07681 (rxn07681_c0), EC 2.3.1.9, 2.3.1.16
   Acetyl-CoA + OPC6-CoA ⇌ CoA + 3-Oxo-OPC8-CoA  (cytosol)
   Genes: HFBJIN_02335 or HFBJIN_18645

12. rxn07685 (rxn07685_c0), EC 2.3.1.9, 2.3.1.16
   Acetyl-CoA + OPC4-CoA ⇌ CoA + 3-Oxo-OPC6-CoA  (cytosol)
   Genes: HFBJIN_02335 or HFBJIN_18645

13. rxn07689 (rxn07689_c0), EC 2.3.1.9, 2.3.1.16
   Acetyl-CoA + (+)-7-Isojasmonic acid CoA ⇌ CoA + 3-Oxo-OPC4-CoA  (cytosol)
   Genes: HFBJIN_02335 or HFBJIN_18645

14. rxn07727 (rxn07727_c0), EC 2.3.1.9, 2.3.1.16
   Acetyl-CoA + (4Z,7Z,10Z,13Z,16Z,19Z)-Docosahexaenoyl-CoA ⇌ CoA + (6Z,9Z,12Z,15Z,18Z,21Z)-3-Oxotetracosahexa-6,9,12,15,18,21-enoyl-CoA  (cytosol)
   Genes: HFBJIN_02335 or HFBJIN_18645

15. rxn07743 (rxn07743_c0), EC 2.3.1.9, 2.3.1.16
   Acetyl-CoA + (4Z,7Z,10Z,13Z,16Z)-Docosapentaenoyl-CoA ⇌ CoA + (6Z,9Z,12Z,15Z,18Z)-3-Oxotetracosapenta-6,9,12,15,18-enoyl-CoA  (cytosol)
   Genes: HFBJIN_02335 or HFBJIN_18645

16. 7-methyl-3-oxo-6-octenoyl-CoA:acetyl-CoA C-acyltransferase (rxn07880_c0), EC 2.3.1.9, 2.3.1.16
   CoA + 7-Methyl-3-oxo-6-octenoyl-CoA ⇌ Acetyl-CoA + 5-Methylhex-4-enoyl-CoA  (cytosol)
   Genes: HFBJIN_02335 or HFBJIN_18645

17. 3-methylcrotonyl-CoA:acetyl-CoA C-acyltransferase (rxn07884_c0), EC 2.3.1.9, 2.3.1.16
   CoA + 5-Methyl-3-oxo-4-hexenoyl-CoA ⇌ H+ + Acetyl-CoA + Dimethylacryloyl-CoA  (cytosol)
   Genes: HFBJIN_02335 or HFBJIN_18645

18. acetyl-CoA C-acyltransferase, putative / 3-ketoacyl-CoA thiolase, putative (rxn03288_c0), EC 2.3.1.9, 2.3.1.16
   CoA + 3alpha,7alpha-Dihydroxy-5beta-24-oxocholestanoyl-CoA → Propionyl-CoA + Chenodeoxyglycocholoyl-CoA  (cytosol)
   Genes: HFBJIN_02335 or HFBJIN_18645

19. 3-ketoacyl-CoA thiolase (rxn08767_c0), EC 2.3.1.9, 2.3.1.16
   CoA + 3-Oxostearoyl-CoA → H+ + Acetyl-CoA + Palmitoyl-CoA  (cytosol)
   Genes: HFBJIN_02335 or HFBJIN_18645

20. acyl-CoA oxidase (hexadecanoyl-CoA), peroxisomal (rxn09476_c0), EC 1.3.3.6
   O2 + Palmitoyl-CoA → H2O2 + (2E)-Hexadecenoyl-CoA  (cytosol)
   Genes: HFBJIN_02665

21. acyl-CoA oxidase (octadecanoyl-CoA), peroxisomal (rxn09475_c0), EC 1.3.3.6
   H+ + O2 + strcoa → H2O2 + (2E)-Octadecenoyl-CoA  (cytosol)
   Genes: HFBJIN_02665

22. acyl-CoA oxidase (rxn09477_c0), EC 1.3.3.6
   O2 + Myristoyl-CoA → H2O2 + (2E)-Tetradecenoyl-CoA  (cytosol)
   Genes: HFBJIN_02665

23. acyl-CoA oxidase (dodecanoyl-CoA), peroxisomal (rxn09478_c0), EC 1.3.3.6
   O2 + Lauroyl-CoA → H2O2 + (2E)-Dodecenoyl-CoA  (cytosol)
   Genes: HFBJIN_02665

24. acyl-CoA oxidase (decanoyl-CoA), peroxisomal (rxn09479_c0), EC 1.3.3.6
   O2 + Decanoyl-CoA → H2O2 + (2E)-Decenoyl-CoA  (cytosol)
   Genes: HFBJIN_02665

Genes: HFBJIN_02335, HFBJIN_18645, HFBJIN_02665